filtered-Reactions.tbl (DriesClose/Validation-PaRMMoSaHN): L-tryptophan degradation X (mammalian, via tryptamine)
Organism: an organism or community that the file does not name
43 reactions and 2 genes.

1. 2,5-dioxopentanoate:NADP+ 5-oxidoreductase, EC 1.2.1.3, 1.1.1.70
   H2O + NADP + 2,5-Dioxopentanoate <-> 2 H+ + 2-Oxoglutarate + NADPH  (cytosol)
   Genes: MAHDIM_12250
   KEGG R00264; MetaNetX MNXR106443

2. Acetaldehyde:NAD+ oxidoreductase, EC 1.2.1.3, 1.1.1.70
   H2O + NAD + Acetaldehyde -> 2 H+ + NADH + Acetate  (cytosol)
   Genes: MAHDIM_12250
   KEGG R00710; MetaNetX MNXR95749

3. 3-aminopropanal:NAD+ oxidoreductase, EC 1.2.1.3, 1.1.1.70
   2 H+ + NADH + beta-Alanine <-> H2O + NAD + 3-Aminopropanal  (cytosol)
   Genes: MAHDIM_12250
   KEGG R00904; MetaNetX MNXR95748

4. D-Glyceraldehyde:NAD+ oxidoreductase, EC 1.2.1.3, 1.1.1.70
   H2O + NAD + D-Glyceraldehyde -> 2 H+ + NADH + Glycerate  (cytosol)
   Genes: MAHDIM_12250
   KEGG R01752; MetaNetX MNXR100310

5. 4-Aminobutyraldehyde:NAD+ oxidoreductase, EC 1.2.1.3, 1.1.1.70
   H2O + NADP + 4-Aminobutanal -> 2 H+ + NADPH + GABA  (cytosol)
   Genes: MAHDIM_12250
   KEGG R01986; MetaNetX MNXR94991

6. Tryptamine:oxygen oxidoreductase(deaminating)(flavin-containing), EC 1.4.3.4, 1.4.3.9
   H2O + O2 + Tryptamine -> NH3 + H2O2 + Indoleacetaldehyde  (cytosol)
   Genes: MAHDIM_01715
   KEGG R02173; MetaNetX MNXR104952

7. Indole-3-acetaldehyde:NAD+ oxidoreductase, EC 1.2.1.3, 1.1.1.70
   H2O + NAD + Indoleacetaldehyde <-> 2 H+ + NADH + Indoleacetate  (cytosol)
   Genes: MAHDIM_12250
   KEGG R02678; MetaNetX MNXR95744

8. indole-3-ethanol:NADP+ oxidoreductase, EC 1.1.1.2
   NADP + Tryptophol <-> H+ + NADPH + Indoleacetaldehyde  (cytosol)
   Genes: MAHDIM_12250
   KEGG R02680; MetaNetX MNXR107662

9. Tyramine:oxygen oxidoreductase(deaminating)(flavin-containing), EC 1.4.3.4, 1.4.3.9
   H2O + O2 + Tyramine -> NH3 + H2O2 + 4-Hydroxyphenylacetaldehyde  (cytosol)
   Genes: MAHDIM_01715
   KEGG R02382; MetaNetX MNXR104996

10. Aminoacetone:oxygen oxidoreductase(deaminating)(flavin-containing), EC 1.4.3.4, 1.4.3.9
   H2O + O2 + Aminoacetone -> NH3 + H2O2 + 2-Oxopropanal  (cytosol)
   Genes: MAHDIM_01715
   KEGG R02529; MetaNetX MNXR95149

11. ALDEHYDE DEHYDROGENASE, EC 1.2.1.3, 1.1.1.70
   H2O + NAD + 2-Oxopropanal -> 2 H+ + Pyruvate + NADH  (cytosol)
   Genes: MAHDIM_12250

12. 4-[(1R)-2-Amino-1-hydroxyethyl]-1,2-benzenediol:oxygen oxidoreductase(deaminating)(flavin-containing), EC 1.4.3.4, 1.4.3.9
   H2O + O2 + Arterenol -> NH3 + H2O2 + 3,4-Dihydroxymandelaldehyde  (cytosol)
   Genes: MAHDIM_01715
   KEGG R02532; MetaNetX MNXR94988

13. 3,4-Dihydroxymandelaldehyde:NAD+ oxidoreductase, EC 1.2.1.3, 1.1.1.70
   H2O + NAD + 3,4-Dihydroxymandelaldehyde <-> 2 H+ + NADH + Dihydroxymandelic acid  (cytosol)
   Genes: MAHDIM_12250
   KEGG R04882; MetaNetX MNXR109188

14. 4-aminobutanal:NAD+ 1-oxidoreductase, EC 1.2.1.3, 1.1.1.70
   H2O + NAD + 4-Aminobutanal -> 2 H+ + NADH + GABA  (cytosol)
   Genes: MAHDIM_12250
   KEGG R02549; MetaNetX MNXR95191

15. Phenethylamine:oxygen oxidoreductase (deaminating), EC 1.4.3.4, 1.4.3.9
   H2O + O2 + Phenethylamine -> NH3 + H2O2 + alpha-Tolualdehyde  (cytosol)
   Genes: MAHDIM_01715
   KEGG R02613; MetaNetX MNXR102461

16. 5-Hydroxytryptamine:oxygen oxidoreductase(deaminating)(flavin-containing), EC 1.4.3.4, 1.4.3.9
   H2O + O2 + Serotonin -> NH3 + H2O2 + 5-Hydroxyindoleacetaldehyde  (cytosol)
   Genes: MAHDIM_01715
   KEGG R02908; MetaNetX MNXR95082

17. 5-Hydroxyindoleacetaldehyde:NAD+ oxidoreductase, EC 1.2.1.3, 1.1.1.70
   H2O + NAD + 5-Hydroxyindoleacetaldehyde <-> 2 H+ + NADH + 5-Hydroxyindoleacetate  (cytosol)
   Genes: MAHDIM_12250
   KEGG R04903; MetaNetX MNXR109205

18. 4-[(1R)-1-Hydroxy-2-(methylamino)ethyl]-1,2-benzenediol:oxygen oxidoreductase(deaminating)(flavin-containing), EC 1.4.3.4, 1.4.3.9
   H2O + O2 + L-Adrenaline -> H2O2 + Methanamine + 3,4-Dihydroxymandelaldehyde  (cytosol)
   Genes: MAHDIM_01715
   KEGG R02919; MetaNetX MNXR107825

19. 2-Propyn-1-al:NAD+ oxidoreductase, EC 1.2.1.3, 1.1.1.70
   H2O + NAD + 2-Propyn-1-al <-> 2 H+ + NADH + Propynoate  (cytosol)
   Genes: MAHDIM_12250
   KEGG R02940; MetaNetX MNXR107839

20. D-Glucuronolactone:NAD+ oxidoreductase, EC 1.2.1.3, 1.1.1.70
   2 H2O + NAD + Glucurone -> 3 H+ + NADH + D-Glucarate  (cytosol)
   Genes: MAHDIM_12250
   KEGG R02957; MetaNetX MNXR95753

21. 4-Trimethylammoniobutanal:NAD+ 1-oxidoreductase, EC 1.2.1.3, 1.1.1.70
   H2O + NAD + 4-Trimethylammoniobutanal <-> 2 H+ + NADH + gamma-butyrobetaine  (cytosol)
   Genes: MAHDIM_12250
   KEGG R03283; MetaNetX MNXR108074

22. (S)-Methylmalonate semialdehyde:NAD+ oxidoreductase, EC 1.2.1.3, 1.1.1.70
   H2O + NAD + 3-Oxo-2-methylpropanoate <-> 2 H+ + NADH + Methylmalonate  (cytosol)
   Genes: MAHDIM_12250

23. N-Acetylputrescine:oxygen oxidoreductase(deaminating)(flavin-containing), EC 1.4.3.4, 1.4.3.9
   H2O + O2 + N-Acetylputrescine -> NH3 + H2O2 + N4-Acetylaminobutanal  (cytosol)
   Genes: MAHDIM_01715
   KEGG R04025; MetaNetX MNXR95900

24. N4-Acetylaminobutanal:NAD+ oxidoreductase, EC 1.2.1.3, 1.1.1.70
   H2O + NAD + N4-Acetylaminobutanal <-> 2 H+ + NADH + 4-Acetamidobutanoate  (cytosol)
   Genes: MAHDIM_12250
   KEGG R05050; MetaNetX MNXR101805

25. Imidazole acetaldehyde:NAD+ oxidoreductase, EC 1.2.1.3, 1.1.1.70
   H2O + NAD + Imidazole acetaldehyde <-> 2 H+ + NADH + 4-Imidazoleacetate  (cytosol)
   Genes: MAHDIM_12250
   KEGG R04065; MetaNetX MNXR95745

26. 4-(2-Aminoethyl)-1,2-benzenediol:oxygen oxidoreductase(deaminating)(flavin-containing), EC 1.4.3.4, 1.4.3.9
   H2O + O2 + Dopamine -> NH3 + H2O2 + Protocatechuatealdehyde  (cytosol)
   Genes: MAHDIM_01715
   KEGG R04300; MetaNetX MNXR94989

27. 3,4-Dihydroxyphenylacetaldehyde:NAD+ oxidoreductase, EC 1.2.1.3, 1.1.1.70
   H2O + NAD + Protocatechuatealdehyde <-> 2 H+ + NADH + Homoprotocatechuate  (cytosol)
   Genes: MAHDIM_12250
   KEGG R03300; MetaNetX MNXR94831

28. 3alpha,7alpha-Dihydroxy-5beta-cholestan-26-al:NAD+ oxidoreductase, EC 1.2.1.3, 1.1.1.70
   H2O + NAD + 3alpha,7alpha-Dihydroxy-5beta-cholestan-26-al <-> 2 H+ + NADH + 3alpha,7alpha-Dihydroxy-5beta-cholestanate  (cytosol)
   Genes: MAHDIM_12250
   KEGG R04506; MetaNetX MNXR108934

29. N-Methylhistamine:oxygen oxidoreductase (deaminating) (copper-containing), EC 1.4.3.4, 1.4.3.9
   H2O + O2 + 3-Methylhistamine -> NH3 + H2O2 + Methylimidazoleacetaldehyde  (cytosol)
   Genes: MAHDIM_01715
   KEGG R04674; MetaNetX MNXR109037

30. 3-Methoxytyramine:oxygen oxidoreductase (deaminating) (copper-containing), EC 1.4.3.4, 1.4.3.9
   H2O + O2 + 3-Methoxytyramine -> NH3 + H2O2 + 3-Methoxy-4-hydroxyphenylacetaldehyde  (cytosol)
   Genes: MAHDIM_01715
   KEGG R04890; MetaNetX MNXR94931

31. L-Normetanephrine:oxygen oxidoreductase (deaminating) (copper-containing), EC 1.4.3.4, 1.4.3.9
   H2O + O2 + L-Normetanephrine -> NH3 + H2O2 + 3-Methoxy-4-hydroxyphenylglycolaldehyde  (cytosol)
   Genes: MAHDIM_01715
   KEGG R04893; MetaNetX MNXR109198

32. 3-Methoxy-4-hydroxyphenylglycolaldehyde:NAD+ oxidoreductase, EC 1.2.1.3, 1.1.1.70
   H2O + NAD + 3-Methoxy-4-hydroxyphenylglycolaldehyde <-> 2 H+ + NADH + Vanillylmandelic acid  (cytosol)
   Genes: MAHDIM_12250
   KEGG R04891; MetaNetX MNXR109196

33. L-Metanephrine:oxygen oxidoreductase (deaminating) (flavin-containing), EC 1.4.3.4, 1.4.3.9
   H2O + O2 + L-Metanephrine -> H2O2 + Methanamine + 3-Methoxy-4-hydroxyphenylglycolaldehyde  (cytosol)
   Genes: MAHDIM_01715
   KEGG R04894; MetaNetX MNXR109199

34. 3-Hydroxykynurenamine:oxygen oxidoreductase(deaminating)(flavin-containing), EC 1.4.3.4, 1.4.3.9
   O2 + 3-Hydroxykynurenamine -> NH3 + H2O2 + Quinoline-4,8-diol  (cytosol)
   Genes: MAHDIM_01715
   KEGG R04907; MetaNetX MNXR94907

35. 5-Hydroxykynurenamine:oxygen oxidoreductase(deaminating)(flavin-containing), EC 1.4.3.4, 1.4.3.9
   O2 + 5-Hydroxykynurenamine -> NH3 + H2O2 + Quinoline-4,6-diol  (cytosol)
   Genes: MAHDIM_01715

36. Chloroacetaldehyde:NAD+ oxidoreductase, EC 1.2.1.3, 1.1.1.70
   H2O + NAD + 2-Chloroethanal <-> 2 H+ + NADH + Chloroacetic acid  (cytosol)
   Genes: MAHDIM_12250
   KEGG R05286; MetaNetX MNXR109457

37. Aldehyde:NAD+ oxidoreductase, EC 1.2.1.3, 1.1.1.70
   H2O + NAD + Perillaldehyde <-> 2 H+ + NADH + Perillic acid  (cytosol)
   Genes: MAHDIM_12250
   KEGG R06366; MetaNetX MNXR110183

38. 1-octanal dehydrogenase (NAD+), EC 1.2.1.3, 1.1.1.70
   H2O + NAD + octanal <-> 2 H+ + NADH + octanoate  (cytosol)
   Genes: MAHDIM_12250
   MetaNetX MNXR95760

39. didemethylcitalopram:oxygen oxidoreductase(deaminating)(flavin-containing), EC 1.4.3.4, 1.4.3.9
   H2O + O2 + Didemethylcitalopram -> NH3 + H2O2 + Citalopram aldehyde  (cytosol)
   Genes: MAHDIM_01715
   KEGG R08348; MetaNetX MNXR97217

40. Citalopram:oxygen oxidoreductase(deaminating)(flavin-containing), EC 1.4.3.4, 1.4.3.9
   H2O + O2 + Citalopram -> H2O2 + Citalopram aldehyde + (CH3)2NH  (cytosol)
   Genes: MAHDIM_01715
   KEGG R08346; MetaNetX MNXR111897

41. Demethylcitalopram:oxygen oxidoreductase(deaminating)(flavin-containing), EC 1.4.3.4, 1.4.3.9
   H2O + O2 + Demethylcitalopram -> H2O2 + Methanamine + Citalopram aldehyde  (cytosol)
   Genes: MAHDIM_01715
   KEGG R08347; MetaNetX MNXR111898

42. aldehyde dehydrogenase, putative / antiquitin, putative, EC 1.2.1.3, 1.1.1.70
   H2O + NADP + Acetaldehyde -> 2 H+ + NADPH + Acetate  (cytosol)
   Genes: MAHDIM_12250

43. 3-Butyn-1-al:NAD+ oxidoreductase, EC 1.2.1.3, 1.1.1.70
   H2O + NAD + 3-Butyn-1-al <-> 2 H+ + NADH + 3-Butynoate  (cytosol)
   Genes: MAHDIM_12250